Cardiolipin Biosynthesis CL(18:0/22:5(4Z,7Z,10Z,13Z,16Z)/16:1(9Z)/16:1(9Z)) (SMP0093753, PW094774)

Organism: Rattus norvegicus
Category: Metabolic

Description
Cardiolipin (CL) is an important component of the inner mitochondrial membrane where it constitutes about 20% of the total lipid composition. It is essential for the optimal function of numerous enzymes that are involved in mitochondrial energy metabolism (Wikipedia). Cardiolipin biosynthesis occurs mainly in the mitochondria, but there also exists an alternative synthesis route for CDP-diacylglycerol that takes place in the endoplasmic reticulum. This second route may supplement this pathway. All membrane-localized enzymes are coloured dark green in the image. First, dihydroxyacetone phosphate (or glycerone phosphate) from glycolysis is used by the cytosolic enzyme glycerol-3-phosphate dehydrogenase [NAD(+)] to synthesize sn-glycerol 3-phosphate. Second, the mitochondrial outer membrane enzyme glycerol-3-phosphate acyltransferase esterifies an acyl-group to the sn-1 position of sn-glycerol 3-phosphate to form 1-acyl-sn-glycerol 3-phosphate (lysophosphatidic acid or LPA). Third, the enzyme 1-acyl-sn-glycerol-3-phosphate acyltransferase converts LPA into phosphatidic acid (PA or 1,2-diacyl-sn-glycerol 3-phosphate) by esterifying an acyl-group to the sn-2 position of the glycerol backbone. PA is then transferred to the inner mitochondrial membrane to continue cardiolipin synthesis. Fourth, magnesium-dependent phosphatidate cytidylyltransferase catalyzes the conversion of PA into CDP-diacylglycerol. Fifth, CDP-diacylglycerol--glycerol-3-phosphate 3-phosphatidyltransferase synthesizes phosphatidylglycerophosphate (PGP). Sixth, phosphatidylglycerophosphatase and protein-tyrosine phosphatase dephosphorylates PGP to form phosphatidylglycerol (PG). Last, cardiolipin synthase catalyzes the synthesis of cardiolipin by transferring a phosphatidyl group from a second CDP-diacylglycerol to PG. It requires a divalent metal cation cofactor.

Proteins
Phosphatidate cytidylyltransferase (Cds2, G3V8W2); Phosphatidylglycerophosphatase and protein-tyrosine phosphatase 1 (Ptpmt1, G3V7B6); CDP-diacylglycerol--glycerol-3-phosphate 3-phosphatidyltransferase (Pgs1, D4A5W8); Cardiolipin synthase (CMP-forming) (Crls1, Q5U2V5); Glycerol-3-phosphate dehydrogenase [NAD(+)] (Gpd1l, D3ZAP9); Glycerol-3-phosphate acyltransferase 2, mitochondrial (Gpat2, D3ZI76); 1-acylglycerol-3-phosphate O-acyltransferase 1

Metabolites
CDP-DG(16:1(9Z)/16:1(9Z)); CDP-DG(18:0/22:5(4Z,7Z,10Z,13Z,16Z)); CL(18:0/22:5(4Z,7Z,10Z,13Z,16Z)/16:1(9Z)/16:1(9Z)); Coenzyme A; Cytidine monophosphate; Cytidine triphosphate; Dihydroxyacetone phosphate; Glycerol 3-phosphate; Hydrogen Ion; LPA(18:0/0:0); NAD; NADH; Osbondoyl-CoA; PA(18:0/22:5(4Z,7Z,10Z,13Z,16Z)); PG(18:0/22:5(4Z,7Z,10Z,13Z,16Z)); PGP(18:0/22:5(4Z,7Z,10Z,13Z,16Z)); Phosphate; Pyrophosphate; Stearoyl-CoA; Water

Reactions and transport
1. NADH + Dihydroxyacetone phosphate + Hydrogen Ion => NAD + Glycerol 3-phosphate; enzyme: Glycerol-3-phosphate dehydrogenase [NAD(+)], cytoplasmic (Gpd1l)
2. Stearoyl-CoA + Glycerol 3-phosphate => Coenzyme A + LPA(18:0/0:0); enzyme: Glycerol-3-phosphate acyltransferase 2, mitochondrial (Gpat2)
3. Osbondoyl-CoA + LPA(18:0/0:0) => Coenzyme A + PA(18:0/22:5(4Z,7Z,10Z,13Z,16Z)); enzyme: 1-acylglycerol-3-phosphate O-acyltransferase 1
4. Transport: PA(18:0/22:5(4Z,7Z,10Z,13Z,16Z)) [Mitochondrial Outer Membrane] => PA(18:0/22:5(4Z,7Z,10Z,13Z,16Z)) [Mitochondrial Inner Membrane]
5. Cytidine triphosphate + PA(18:0/22:5(4Z,7Z,10Z,13Z,16Z)) => CDP-DG(18:0/22:5(4Z,7Z,10Z,13Z,16Z)) + Pyrophosphate; enzyme: Phosphatidate cytidylyltransferase (Cds2); EC 2.7.7.41
6. CDP-DG(18:0/22:5(4Z,7Z,10Z,13Z,16Z)) + Glycerol 3-phosphate => Cytidine monophosphate + PGP(18:0/22:5(4Z,7Z,10Z,13Z,16Z)); enzyme: CDP-diacylglycerol--glycerol-3-phosphate 3-phosphatidyltransferase (Pgs1); EC 2.7.8.5
7. Water + PGP(18:0/22:5(4Z,7Z,10Z,13Z,16Z)) => PG(18:0/22:5(4Z,7Z,10Z,13Z,16Z)) + Phosphate; enzyme: Phosphatidylglycerophosphatase and protein-tyrosine phosphatase 1 (Ptpmt1)
8. PG(18:0/22:5(4Z,7Z,10Z,13Z,16Z)) + CDP-DG(16:1(9Z)/16:1(9Z)) => Cytidine monophosphate + CL(18:0/22:5(4Z,7Z,10Z,13Z,16Z)/16:1(9Z)/16:1(9Z)); enzyme: Cardiolipin synthase (CMP-forming) (Crls1)

Linked pathways
Glycolysis via Dihydroxyacetone phosphate